Butanol Biosynthesis in Thermus thermophilus HB8
Subsystem of Thermus thermophilus HB8 SEED model (ModelSEED/ProjectNotebooks), a genome-scale metabolic model of Thermus thermophilus HB8. It holds 3 reactions and 11 genes.

1. (S)-3-Hydroxybutanoyl-CoA:NADP+ oxidoreductase (rxn01452), EC 1.1.1.157
   NADP + (S)-3-Hydroxybutyryl-CoA <-> NADPH + H+ + Acetoacetyl-CoA  (cytosol)
   Genes: peg.1491

2. (S)-3-Hydroxybutanoyl-CoA hydro-lyase (rxn02167), EC 4.2.1.17
   (S)-3-Hydroxybutyryl-CoA <-> H2O + Crotonyl-CoA  (cytosol)
   Genes: (peg.1745) or (peg.249) or (peg.321) or (peg.707)

3. Butanoyl-CoA:(acceptor) 2,3-oxidoreductase (rxn00868), EC 1.3.1.44
   NADH + H+ + Crotonyl-CoA -> NAD + Butyryl-CoA  (cytosol)
   Genes: (peg.1342) or (peg.1594) or (peg.1616) or (peg.2002) or (peg.2009) or (peg.976)